One subsystem of AGORA2 Pseudomonas aeruginosa PAK, a genome-scale metabolic model of Pseudomonas aeruginosa PAK, version 2.01: 344 reactions (part 2 of 2).
Reactions are grouped by the subsystem they have in other AGORA2 strains.

172. Transport of Glycylleucine by the Apical Pept1 Amino Acid Transporters, periplasmatic
   Glycylleucine [periplasm] + proton [periplasm] -> Glycylleucine [cytoplasm] + proton [cytoplasm]

173. Glycyl-L-methionine diffusion extracellular to periplasm
   Glycyl-L-methionine [extracellular] <-> Glycyl-L-methionine [periplasm]

174. Glycyl-L-methionine transport via ABC system, periplasmatic
   ATP [cytoplasm] + Glycyl-L-methionine [periplasm] + Water [cytoplasm] -> ADP [cytoplasm] + Glycyl-L-methionine [cytoplasm] + proton [cytoplasm] + hydrogenphosphate [cytoplasm]

175. Glycylphenylalanine diffusion extracellular to periplasm
   Glycylphenylalanine [extracellular] <-> Glycylphenylalanine [periplasm]

176. Glycyl-L-phenylalanine transport via ABC system, periplasmatic
   ATP [cytoplasm] + Glycylphenylalanine [periplasm] + Water [cytoplasm] -> ADP [cytoplasm] + Glycylphenylalanine [cytoplasm] + proton [cytoplasm] + hydrogenphosphate [cytoplasm]

177. Glycylproline diffusion extracellular to periplasm
   Glycylproline [extracellular] <-> Glycylproline [periplasm]

178. Glycyl-L-proline transport via ABC system, periplasmatic
   ATP [cytoplasm] + Glycylproline [periplasm] + Water [cytoplasm] -> ADP [cytoplasm] + Glycylproline [cytoplasm] + proton [cytoplasm] + hydrogenphosphate [cytoplasm]

179. Glycyl-L-tyrosine diffusion extracellular to periplasm
   Glycyl-L-tyrosine [extracellular] <-> Glycyl-L-tyrosine [periplasm]

180. Glycyl-L-tyrosine transport via ABC system, periplasmatic
   ATP [cytoplasm] + Glycyl-L-tyrosine [periplasm] + Water [cytoplasm] -> ADP [cytoplasm] + Glycyl-L-tyrosine [cytoplasm] + proton [cytoplasm] + hydrogenphosphate [cytoplasm]

181. Glycine diffusion extracellular to periplasm
   Glycine [extracellular] <-> Glycine [periplasm]

182. Water diffusion extracellular to periplasm
   Water [extracellular] <-> Water [periplasm]

183. H2O Transport via Diffusion, periplasmatic
   Water [periplasm] <-> Water [cytoplasm]

184. Malonate diffusion extracellular to periplasm
   Malonate [extracellular] <-> Malonate [periplasm]

185. Transport of malonate [extraorganism-cytosol](secondary symport), periplasmatic
   Malonate [periplasm] + Sodium [periplasm] <-> Malonate [cytoplasm] + Sodium [cytoplasm]

186. Hexadecanoate (n-C16:0) diffusion extracellular to periplasm
   Hexadecanoate (n-C16:0) [extracellular] <-> Hexadecanoate (n-C16:0) [periplasm]

187. Hexadecanoate transport via proton symport, periplasmatic
   proton [periplasm] + Hexadecanoate (n-C16:0) [periplasm] -> proton [cytoplasm] + Hexadecanoate (n-C16:0) [cytoplasm]

188. hexanesulfonate diffusion extracellular to periplasm
   hexanesulfonate [extracellular] <-> hexanesulfonate [periplasm]

189. hexanesulfonate transport via ABC system, periplasmatic
   ATP [cytoplasm] + Water [cytoplasm] + hexanesulfonate [periplasm] -> ADP [cytoplasm] + proton [cytoplasm] + hexanesulfonate [cytoplasm] + hydrogenphosphate [cytoplasm]

190. Mercury (Hg+2) ABC transporter, periplasmatic
   ATP [cytoplasm] + Water [cytoplasm] + Hg2+ [cytoplasm] -> ADP [cytoplasm] + proton [cytoplasm] + Hg2+ [periplasm] + hydrogenphosphate [cytoplasm]

191. Hg2+ diffusion extracellular to periplasm
   Hg2+ [extracellular] <-> Hg2+ [periplasm]

192. L-histidine diffusion extracellular to periplasm
   L-histidine [extracellular] <-> L-histidine [periplasm]

193. Transport of L-Histidine by Y+ Transporter, periplasmatic
   L-histidine [cytoplasm] <-> L-histidine [periplasm]

194. L-histidine transport via ABC system, periplasmatic, EC 3.6.3.21
   ATP [cytoplasm] + Water [cytoplasm] + L-histidine [periplasm] -> ADP [cytoplasm] + proton [cytoplasm] + L-histidine [cytoplasm] + hydrogenphosphate [cytoplasm]

195. L histidine transport in via proton symport, periplasmatic
   proton [periplasm] + L-histidine [periplasm] -> proton [cytoplasm] + L-histidine [cytoplasm]

196. Hypoxanthine diffusion extracellular to periplasm
   Hypoxanthine [extracellular] <-> Hypoxanthine [periplasm]

197. Hypoxanthine Transport, periplasmatic
   Hypoxanthine [periplasm] <-> Hypoxanthine [cytoplasm]

198. proton diffusion extracellular to periplasm
   proton [extracellular] <-> proton [periplasm]

199. L-isoleucine diffusion extracellular to periplasm
   L-isoleucine [extracellular] <-> L-isoleucine [periplasm]

200. L-isoleucine transport via ABC system, periplasmatic
   ATP [cytoplasm] + Water [cytoplasm] + L-isoleucine [periplasm] -> ADP [cytoplasm] + proton [cytoplasm] + L-isoleucine [cytoplasm] + hydrogenphosphate [cytoplasm]

201. L-isoleucine reversible transport via proton symport, periplasmatic
   proton [periplasm] + L-isoleucine [periplasm] <-> proton [cytoplasm] + L-isoleucine [cytoplasm]

202. Transport of L-Isoleucine  via Sodium Symport, periplasmatic
   L-isoleucine [periplasm] + Sodium [periplasm] -> L-isoleucine [cytoplasm] + Sodium [cytoplasm]

203. Isethionic acid diffusion extracellular to periplasm
   Isethionic acid [extracellular] <-> Isethionic acid [periplasm]

204. isethionate transport via ABC system, periplasmatic
   ATP [cytoplasm] + Water [cytoplasm] + Isethionic acid [periplasm] -> ADP [cytoplasm] + proton [cytoplasm] + Isethionic acid [cytoplasm] + hydrogenphosphate [cytoplasm]

205. Isoniazid diffusion extracellular to periplasm
   Isoniazid [extracellular] <-> Isoniazid [periplasm]

206. Isoniazid permease, periplasmatic
   Isoniazid [periplasm] <-> Isoniazid [cytoplasm]

207. Isobutyrate, 2-Methylpropanoate diffusion extracellular to periplasm
   Isobutyrate, 2-Methylpropanoate [extracellular] <-> Isobutyrate, 2-Methylpropanoate [periplasm]

208. Isobutyrate transport via proton symport, periplasmatic
   proton [periplasm] + Isobutyrate, 2-Methylpropanoate [periplasm] <-> proton [cytoplasm] + Isobutyrate, 2-Methylpropanoate [cytoplasm]

209. Isovalerate, 3-Methylbutanoate diffusion extracellular to periplasm
   Isovalerate, 3-Methylbutanoate [extracellular] <-> Isovalerate, 3-Methylbutanoate [periplasm]

210. Isovalerate transport via proton symport, periplasmatic
   proton [periplasm] + Isovalerate, 3-Methylbutanoate [periplasm] <-> proton [cytoplasm] + Isovalerate, 3-Methylbutanoate [cytoplasm]

211. D-lactate diffusion extracellular to periplasm
   D-lactate [extracellular] <-> D-lactate [periplasm]

212. D-Lactate Transport via Proton Symport, periplasmatic
   proton [periplasm] + D-lactate [periplasm] <-> proton [cytoplasm] + D-lactate [cytoplasm]

213. L-lactate diffusion extracellular to periplasm
   L-lactate [extracellular] <-> L-lactate [periplasm]

214. L-Lactate Reversible Transport via Proton Symport, periplasmatic
   proton [periplasm] + L-lactate [periplasm] <-> proton [cytoplasm] + L-lactate [cytoplasm]

215. L-cysteate(1-) diffusion extracellular to periplasm
   L-cysteate(1-) [extracellular] <-> L-cysteate(1-) [periplasm]

216. L-cysteate transport via ABC system, periplasmatic
   L-cysteate(1-) [periplasm] + ATP [cytoplasm] + Water [cytoplasm] -> L-cysteate(1-) [cytoplasm] + ADP [cytoplasm] + proton [cytoplasm] + hydrogenphosphate [cytoplasm]

217. L-leucine diffusion extracellular to periplasm
   L-leucine [extracellular] <-> L-leucine [periplasm]

218. L-leucine transport via ABC system, periplasmatic
   ATP [cytoplasm] + Water [cytoplasm] + L-leucine [periplasm] -> ADP [cytoplasm] + proton [cytoplasm] + L-leucine [cytoplasm] + hydrogenphosphate [cytoplasm]

219. L-leucine reversible transport via proton symport, periplasmatic
   proton [periplasm] + L-leucine [periplasm] <-> proton [cytoplasm] + L-leucine [cytoplasm]

220. Transport of L-Leucine via Sodium Symport, periplasmatic
   L-leucine [periplasm] + Sodium [periplasm] -> L-leucine [cytoplasm] + Sodium [cytoplasm]

221. Glycodeoxycholic Acid diffusion extracellular to periplasm
   Glycodeoxycholic Acid [extracellular] <-> Glycodeoxycholic Acid [periplasm]

222. (S)-malate(2-) diffusion extracellular to periplasm
   L-malate [extracellular] <-> L-malate [periplasm]

223. Malate transport via proton symport (2 H), periplasmatic
   2 proton [periplasm] + L-malate [periplasm] -> 2 proton [cytoplasm] + L-malate [cytoplasm]

224. L-malate reversible transport via proton symport, periplasmatic
   proton [periplasm] + L-malate [periplasm] <-> proton [cytoplasm] + L-malate [cytoplasm]

225. methanol diffusion extracellular to periplasm
   methanol [extracellular] <-> methanol [periplasm]

226. Methanol Diffusion, periplasmatic
   methanol [periplasm] <-> methanol [cytoplasm]

227. L-methionyl-L-alanine diffusion extracellular to periplasm
   L-methionyl-L-alanine [extracellular] <-> L-methionyl-L-alanine [periplasm]

228. L-methionyl-L-alanine transport via ABC system, periplasmatic
   ATP [cytoplasm] + Water [cytoplasm] + L-methionyl-L-alanine [periplasm] -> ADP [cytoplasm] + proton [cytoplasm] + L-methionyl-L-alanine [cytoplasm] + hydrogenphosphate [cytoplasm]

229. L-methionine-R-sulfoxide diffusion extracellular to periplasm
   L-methionine-R-sulfoxide [extracellular] <-> L-methionine-R-sulfoxide [periplasm]

230. L-methionine R-oxide transport via ABC system, periplasmatic
   ATP [cytoplasm] + Water [cytoplasm] + L-methionine-R-sulfoxide [periplasm] -> ADP [cytoplasm] + proton [cytoplasm] + L-methionine-R-sulfoxide [cytoplasm] + hydrogenphosphate [cytoplasm]

231. L-Methionine Sulfoxide diffusion extracellular to periplasm
   L-Methionine Sulfoxide [extracellular] <-> L-Methionine Sulfoxide [periplasm]

232. L-methionine S-oxide transport via ABC system, periplasmatic
   ATP [cytoplasm] + Water [cytoplasm] + L-Methionine Sulfoxide [periplasm] -> ADP [cytoplasm] + proton [cytoplasm] + L-Methionine Sulfoxide [cytoplasm] + hydrogenphosphate [cytoplasm]

233. D-Methionine diffusion extracellular to periplasm
   D-Methionine [extracellular] <-> D-Methionine [periplasm]

234. D-methionine transport via ABC system, periplasmatic
   ATP [cytoplasm] + Water [cytoplasm] + D-Methionine [periplasm] -> ADP [cytoplasm] + proton [cytoplasm] + D-Methionine [cytoplasm] + hydrogenphosphate [cytoplasm]

235. L-methionine diffusion extracellular to periplasm
   L-methionine [extracellular] <-> L-methionine [periplasm]

236. L-methionine transport via ABC system, periplasmatic
   ATP [cytoplasm] + Water [cytoplasm] + L-methionine [periplasm] -> ADP [cytoplasm] + proton [cytoplasm] + L-methionine [cytoplasm] + hydrogenphosphate [cytoplasm]

237. magnesium diffusion extracellular to periplasm
   magnesium [extracellular] <-> magnesium [periplasm]

238. magnesium transport via ABC system, periplasmatic
   ATP [cytoplasm] + Water [cytoplasm] + magnesium [periplasm] -> ADP [cytoplasm] + proton [cytoplasm] + magnesium [cytoplasm] + hydrogenphosphate [cytoplasm]

239. magnesium transport in/out via permease (no H+), periplasmatic
   magnesium [cytoplasm] <-> magnesium [periplasm]

240. Menaquinone Secretion/ Uptake (Menaquinone 8), periplasmatic
   Menaquinone 8 [cytoplasm] <-> Menaquinone 8 [periplasm]

241. Menaquinone 8 diffusion extracellular to periplasm
   Menaquinone 8 [extracellular] <-> Menaquinone 8 [periplasm]

242. Mn2+ diffusion extracellular to periplasm
   Mn2+ [extracellular] <-> Mn2+ [periplasm]

243. manganese transport in via proton symport, periplasmatic
   proton [periplasm] + Mn2+ [periplasm] -> proton [cytoplasm] + Mn2+ [cytoplasm]

244. D-Mannitol diffusion extracellular to periplasm
   D-Mannitol [extracellular] <-> D-Mannitol [periplasm]

245. mannitol transport in via proton symport, periplasmatic
   proton [periplasm] + D-Mannitol [periplasm] <-> proton [cytoplasm] + D-Mannitol [cytoplasm]

246. 3-(n-Morpholino)Propanesulfonic Acid diffusion extracellular to periplasm
   3-(n-Morpholino)Propanesulfonic Acid [extracellular] <-> 3-(n-Morpholino)Propanesulfonic Acid [periplasm]

247. MOPS transport via ABC system, periplasmatic
   ATP [cytoplasm] + Water [cytoplasm] + 3-(n-Morpholino)Propanesulfonic Acid [periplasm] -> ADP [cytoplasm] + proton [cytoplasm] + 3-(n-Morpholino)Propanesulfonic Acid [cytoplasm] + hydrogenphosphate [cytoplasm]

248. methanesulfonate diffusion extracellular to periplasm
   methanesulfonate [extracellular] <-> methanesulfonate [periplasm]

249. methanesulfonate transport via ABC system (periplasm), periplasmatic
   ATP [cytoplasm] + Water [cytoplasm] + methanesulfonate [periplasm] -> ADP [cytoplasm] + proton [cytoplasm] + methanesulfonate [cytoplasm] + hydrogenphosphate [cytoplasm]

250. Nitrous oxide diffusion extracellular to periplasm
   Nitrous oxide [extracellular] <-> Nitrous oxide [periplasm]

251. Nitrogen diffusion extracellular to periplasm
   Nitrogen [extracellular] <-> Nitrogen [periplasm]

252. Sodium diffusion extracellular to periplasm
   Sodium [extracellular] <-> Sodium [periplasm]

253. Nicotinate diffusion extracellular to periplasm
   Nicotinate [extracellular] <-> Nicotinate [periplasm]

254. Uptake of Nicotinic Acid , periplasmatic
   Nicotinate [periplasm] -> Nicotinate [cytoplasm]

255. Sodium Proton Antiporter (H:Na Is 1:1), periplasmatic
   proton [periplasm] + Sodium [cytoplasm] <-> proton [cytoplasm] + Sodium [periplasm]

256. Transport of Ammonium ion, periplasmatic
   Ammonium [periplasm] <-> Ammonium [cytoplasm]

257. Ammonium diffusion extracellular to periplasm
   Ammonium [extracellular] <-> Ammonium [periplasm]

258. NMN diffusion extracellular to periplasm
   NMN [extracellular] <-> NMN [periplasm]

259. NMN permease, periplasmatic
   NMN [periplasm] -> NMN [cytoplasm]

260. Nitrite diffusion extracellular to periplasm
   Nitrite [extracellular] <-> Nitrite [periplasm]

261. nitrite transport in via proton symport, reversible, periplasmatic
   proton [periplasm] + Nitrite [periplasm] <-> proton [cytoplasm] + Nitrite [cytoplasm]

262. nitrate transport in via nitrite antiport, periplasmatic
   Nitrite [cytoplasm] + Nitrate [periplasm] -> Nitrite [periplasm] + Nitrate [cytoplasm]

263. Nitrate diffusion extracellular to periplasm
   Nitrate [extracellular] <-> Nitrate [periplasm]

264. nitrate transport via ABC system, periplasmatic, EC 3.6.3.26
   ATP [cytoplasm] + Water [cytoplasm] + Nitrate [periplasm] -> ADP [cytoplasm] + proton [cytoplasm] + Nitrate [cytoplasm] + hydrogenphosphate [cytoplasm]

265. nitrate transport in via proton symport, periplasmatic
   proton [periplasm] + Nitrate [periplasm] -> proton [cytoplasm] + Nitrate [cytoplasm]

266. Nitric oxide diffusion extracellular to periplasm
   Nitric oxide [extracellular] <-> Nitric oxide [periplasm]

267. O2 transport in via diffusion, periplasmatic
   O2 [periplasm] -> O2 [cytoplasm]

268. O2 diffusion extracellular to periplasm
   O2 [extracellular] <-> O2 [periplasm]

269. octadecanoate (n-C18:0) diffusion extracellular to periplasm
   octadecanoate (n-C18:0) [extracellular] <-> octadecanoate (n-C18:0) [periplasm]

270. Octadecanoate transport via proton symport, periplasmatic
   proton [periplasm] + octadecanoate (n-C18:0) [periplasm] -> proton [cytoplasm] + octadecanoate (n-C18:0) [cytoplasm]

271. Lead diffusion extracellular to periplasm
   Lead [extracellular] <-> Lead [periplasm]

272. Lead (Pb+2) ABC transporter, periplasmatic
   ATP [cytoplasm] + Water [cytoplasm] + Lead [cytoplasm] -> ADP [cytoplasm] + proton [cytoplasm] + Lead [periplasm] + hydrogenphosphate [cytoplasm]

273. Protoheme diffusion extracellular to periplasm
   Protoheme [extracellular] <-> Protoheme [periplasm]

274. Heme transport via ABC system, periplasmatic
   ATP [cytoplasm] + Water [cytoplasm] + Protoheme [periplasm] -> ADP [cytoplasm] + proton [cytoplasm] + Protoheme [cytoplasm] + hydrogenphosphate [cytoplasm]

275. L-phenylalanine diffusion extracellular to periplasm
   L-phenylalanine [extracellular] <-> L-phenylalanine [periplasm]

276. L-phenylalanine transport via proton symport, periplasmatic
   proton [periplasm] + L-phenylalanine [periplasm] -> proton [cytoplasm] + L-phenylalanine [cytoplasm]

277. Transport of L-Phenylalanine  via Diffusion, periplasmatic
   L-phenylalanine [periplasm] <-> L-phenylalanine [cytoplasm]

278. Pimelate diffusion extracellular to periplasm
   Pimelate [extracellular] <-> Pimelate [periplasm]

279. pimelate transport via diffusion, reversible, periplasmatic
   Pimelate [periplasm] <-> Pimelate [cytoplasm]

280. phosphate transport via ABC system, periplasmatic
   ATP [cytoplasm] + Water [cytoplasm] + hydrogenphosphate [periplasm] -> ADP [cytoplasm] + proton [cytoplasm] + 2 hydrogenphosphate [cytoplasm]

281. PIt6b irreversible, periplasmatic
   proton [periplasm] + hydrogenphosphate [periplasm] -> proton [cytoplasm] + hydrogenphosphate [cytoplasm]

282. PIt7ir, periplasmatic
   3 Sodium [periplasm] + hydrogenphosphate [periplasm] -> 3 Sodium [cytoplasm] + hydrogenphosphate [cytoplasm]

283. hydrogenphosphate diffusion extracellular to periplasm
   hydrogenphosphate [extracellular] <-> hydrogenphosphate [periplasm]

284. (R)-Pantothenate diffusion extracellular to periplasm
   (R)-Pantothenate [extracellular] <-> (R)-Pantothenate [periplasm]

285. Pantothenate sodium symporter, periplasmatic
   Sodium [periplasm] + (R)-Pantothenate [periplasm] -> Sodium [cytoplasm] + (R)-Pantothenate [cytoplasm]

286. Propionate transport via proton symport reversible, periplasmatic
   proton [cytoplasm] + Propionate [cytoplasm] <-> proton [periplasm] + Propionate [periplasm]

287. propionate diffusion extracellular to periplasm
   Propionate [extracellular] <-> Propionate [periplasm]

288. Diphosphate export via proton symport, periplasmatic
   proton [cytoplasm] + Diphosphate [cytoplasm] -> proton [periplasm] + Diphosphate [periplasm]

289. Diphosphate diffusion extracellular to periplasm
   Diphosphate [extracellular] <-> Diphosphate [periplasm]

290. L-proline diffusion extracellular to periplasm
   L-proline [extracellular] <-> L-proline [periplasm]

291. Transport of Proline via Pat4, periplasmatic
   L-proline [periplasm] <-> L-proline [cytoplasm]

292. L-proline transport via ABC system, periplasmatic
   ATP [cytoplasm] + Water [cytoplasm] + L-proline [periplasm] -> ADP [cytoplasm] + proton [cytoplasm] + hydrogenphosphate [cytoplasm] + L-proline [cytoplasm]

293. L proline transport in via proton symport, periplasmatic
   proton [periplasm] + L-proline [periplasm] -> proton [cytoplasm] + L-proline [cytoplasm]

294. Na+/Proline-L Symporter, periplasmatic
   Sodium [periplasm] + L-proline [periplasm] -> Sodium [cytoplasm] + L-proline [cytoplasm]

295. Putrescine diffusion extracellular to periplasm
   Putrescine [extracellular] <-> Putrescine [periplasm]

296. Putrescine-ABC transport, periplasmatic, EC 3.6.3.31
   ATP [cytoplasm] + Water [cytoplasm] + Putrescine [periplasm] -> ADP [cytoplasm] + proton [cytoplasm] + hydrogenphosphate [cytoplasm] + Putrescine [cytoplasm]

297. putrescine transport in via proton symport, periplasmatic
   proton [periplasm] + Putrescine [periplasm] <-> proton [cytoplasm] + Putrescine [cytoplasm]

298. pyruvate diffusion extracellular to periplasm
   Pyruvate [extracellular] <-> Pyruvate [periplasm]

299. R406 diffusion extracellular to periplasm
   R406 [extracellular] <-> R406 [periplasm]

300. R788 (Fostamatinib) diffusion extracellular to periplasm
   R788 (Fostamatinib) [extracellular] <-> R788 (Fostamatinib) [periplasm]

301. D-ribose diffusion extracellular to periplasm
   D-ribose [extracellular] <-> D-ribose [periplasm]

302. D-ribose transport via ABC system, periplasmatic, EC 3.6.3.17
   ATP [cytoplasm] + Water [cytoplasm] + D-ribose [periplasm] -> ADP [cytoplasm] + proton [cytoplasm] + hydrogenphosphate [cytoplasm] + D-ribose [cytoplasm]

303. D-ribose transport out via ABC system, periplasmatic
   ATP [cytoplasm] + Water [cytoplasm] + D-ribose [cytoplasm] -> ADP [cytoplasm] + proton [cytoplasm] + hydrogenphosphate [cytoplasm] + D-ribose [periplasm]

304. L-serine diffusion extracellular to periplasm
   L-serine [extracellular] <-> L-serine [periplasm]

305. L-serine reversible transport via proton symport, periplasmatic
   proton [periplasm] + L-serine [periplasm] <-> proton [cytoplasm] + L-serine [cytoplasm]

306. sulfate diffusion extracellular to periplasm
   sulfate [extracellular] <-> sulfate [periplasm]

307. sulfate transport in via proton symport, periplasmatic
   proton [periplasm] + sulfate [periplasm] <-> proton [cytoplasm] + sulfate [cytoplasm]

308. sulfate transport via ABC system, periplasmatic, EC 3.6.3.25
   ATP [cytoplasm] + Water [cytoplasm] + sulfate [periplasm] -> ADP [cytoplasm] + proton [cytoplasm] + hydrogenphosphate [cytoplasm] + sulfate [cytoplasm]

309. Spermidine diffusion extracellular to periplasm
   Spermidine [extracellular] <-> Spermidine [periplasm]

310. spermidine transport via ABC system, periplasmatic, EC 3.6.3.31
   ATP [cytoplasm] + Water [cytoplasm] + Spermidine [periplasm] -> ADP [cytoplasm] + proton [cytoplasm] + hydrogenphosphate [cytoplasm] + Spermidine [cytoplasm]

311. Succinate diffusion extracellular to periplasm
   Succinate [extracellular] <-> Succinate [periplasm]

312. succinate transport via proton symport (2 H), periplasmatic
   2 proton [periplasm] + Succinate [periplasm] -> 2 proton [cytoplasm] + Succinate [cytoplasm]

313. Succinate transport via diffusion, periplasmatic
   Succinate [cytoplasm] <-> Succinate [periplasm]

314. sulfoacetate diffusion extracellular to periplasm
   sulfoacetate [extracellular] <-> sulfoacetate [periplasm]

315. sulfoacetate transport via ABC system, periplasmatic
   ATP [cytoplasm] + Water [cytoplasm] + sulfoacetate [periplasm] -> ADP [cytoplasm] + proton [cytoplasm] + hydrogenphosphate [cytoplasm] + sulfoacetate [cytoplasm]

316. Taurine diffusion extracellular to periplasm
   Taurine [extracellular] <-> Taurine [periplasm]

317. taurine transport via ABC system, periplasmatic, EC 3.6.3.36
   ATP [cytoplasm] + Water [cytoplasm] + Taurine [periplasm] -> ADP [cytoplasm] + proton [cytoplasm] + hydrogenphosphate [cytoplasm] + Taurine [cytoplasm]

318. Taurocholate diffusion extracellular to periplasm
   taurocholate [extracellular] <-> taurocholate [periplasm]

319. taurochenodeoxycholate diffusion extracellular to periplasm
   taurochenodeoxycholate [extracellular] <-> taurochenodeoxycholate [periplasm]

320. Taurodeoxycholic acid diffusion extracellular to periplasm
   Taurodeoxycholic acid [extracellular] <-> Taurodeoxycholic acid [periplasm]

321. Thiamin diffusion extracellular to periplasm
   Thiamin [extracellular] <-> Thiamin [periplasm]

322. thiamine transport via ABC system, periplasmatic
   ATP [cytoplasm] + Water [cytoplasm] + Thiamin [periplasm] -> ADP [cytoplasm] + proton [cytoplasm] + hydrogenphosphate [cytoplasm] + Thiamin [cytoplasm]

323. Toluene transport via proton symport, periplasmatic
   proton [periplasm] + Toluene [periplasm] <-> proton [cytoplasm] + Toluene [cytoplasm]

324. Trimethylamine N-oxide diffusion extracellular to periplasm
   Trimethylamine N-oxide [extracellular] <-> Trimethylamine N-oxide [periplasm]

325. trimethylamine diffusion extracellular to periplasm
   trimethylamine [extracellular] <-> trimethylamine [periplasm]

326. Trimethylamine transport via proton symport, reversible, periplasmatic
   proton [periplasm] + trimethylamine [periplasm] <-> proton [cytoplasm] + trimethylamine [cytoplasm]

327. L-tryptophan diffusion extracellular to periplasm
   L-tryptophan [extracellular] <-> L-tryptophan [periplasm]

328. L-tryptophan reversible transport via proton symport, periplasmatic
   proton [periplasm] + L-tryptophan [periplasm] <-> proton [cytoplasm] + L-tryptophan [cytoplasm]

329. thiosulfate(2-) diffusion extracellular to periplasm
   thiosulfate(2-) [extracellular] <-> thiosulfate(2-) [periplasm]

330. thiosulfate transport via ABC system, periplasmatic, EC 3.6.3.25
   ATP [cytoplasm] + Water [cytoplasm] + thiosulfate(2-) [periplasm] -> ADP [cytoplasm] + proton [cytoplasm] + hydrogenphosphate [cytoplasm] + thiosulfate(2-) [cytoplasm]

331. tetradecanoate (n-C14:0) diffusion extracellular to periplasm
   tetradecanoate (n-C14:0) [extracellular] <-> tetradecanoate (n-C14:0) [periplasm]

332. Tetradecanoate transport via proton symport, periplasmatic
   proton [periplasm] + tetradecanoate (n-C14:0) [periplasm] -> proton [cytoplasm] + tetradecanoate (n-C14:0) [cytoplasm]

333. L-tyrosine diffusion extracellular to periplasm
   L-tyrosine [extracellular] <-> L-tyrosine [periplasm]

334. L-tyrosine reversible transport via proton symport, periplasmatic
   proton [periplasm] + L-tyrosine [periplasm] <-> proton [cytoplasm] + L-tyrosine [cytoplasm]

335. uracil diffusion extracellular to periplasm
   uracil [extracellular] <-> uracil [periplasm]

336. uracil transport in via proton symport, periplasmatic
   proton [periplasm] + uracil [periplasm] -> proton [cytoplasm] + uracil [cytoplasm]

337. Urea diffusion extracellular to periplasm
   Urea [extracellular] <-> Urea [periplasm]

338. Urea Transport via Facilitate Diffusion, periplasmatic
   Urea [periplasm] <-> Urea [cytoplasm]

339. L-valine diffusion extracellular to periplasm
   L-valine [extracellular] <-> L-valine [periplasm]

340. L-valine transport via ABC system, periplasmatic
   ATP [cytoplasm] + Water [cytoplasm] + L-valine [periplasm] -> ADP [cytoplasm] + proton [cytoplasm] + hydrogenphosphate [cytoplasm] + L-valine [cytoplasm]

341. L-valine reversible transport via proton symport, periplasmatic
   proton [periplasm] + L-valine [periplasm] <-> proton [cytoplasm] + L-valine [cytoplasm]

342. L-Valine Transport in via Sodium Symport, periplasmatic
   Sodium [periplasm] + L-valine [periplasm] -> Sodium [cytoplasm] + L-valine [cytoplasm]

343. Xanthine diffusion extracellular to periplasm
   Xanthine [extracellular] <-> Xanthine [periplasm]

344. xanthine transport in via proton symport, periplasmatic
   proton [periplasm] + Xanthine [periplasm] -> proton [cytoplasm] + Xanthine [cytoplasm]

Subsystem: Transport, periplasmatic